One subsystem of Results_151015_negative_control_0.25_iMM904_NADcorrected_1127_FTHFLm_g_m_n_c (tlawrence3/Tasmanian-Devil), a genome-scale metabolic model of Saccharomyces cerevisiae S288C: 3 reactions and 3 genes.
The model file names no subsystems; reactions are grouped by the subsystem or pathway that their identifiers have in BiGG, VMH, KEGG or MetaCyc, so a group may be only a fragment of its pathway.

- GTP <=> GDP in the mitochondrion. Adentylate kinase  GTP (EC 2.7.4.10, 2.7.4.4), encoded by ADK2.
- AMP => IMP in the cytosol. Adenosine monophosphate deaminase (EC 3.5.4.17, 3.5.4.6), encoded by AMD1.
- AMP => Adenosine 5 phosphosulfate in the cytosol. Sulfate adenylyltransferase (EC 2.7.7.4), encoded by MET3.

Genes: ADK2, AMD1, MET3

Subsystem: Nucleotides